One subsystem of bin_027 (David-Lee86/min-com-choc), a genome-scale metabolic model of an organism or community that the file does not name: 3 reactions and 1 gene.

1. RXN0-7309
   prenyl diphosphate + H2O => prenyl phosphate + phosphate + H+  (cytosol)

2. RXN-16937
   FMNH2 + prenyl phosphate => prenylated FMNH2 + phosphate  (cytosol)
   Genes: bin_027_contig20_223895_224467_+

3. RXN0-7298
   prenol + ATP => prenyl phosphate + ADP + H+  (cytosol)

Subsystem: prenylated FMNH2 biosynthesis